Pathway: Porphyrin metabolism - Mycobacterium avium subsp. paratuberculosis E1
KEGG pathway mavi00860
Organism: Mycobacterium avium subsp. paratuberculosis E1 (Prokaryotes > Bacteria > Actinomycetota > Mycobacterium)
Genes are placed on KEGG's reference pathway by orthology. The organism may not use every step.
Class: Metabolism > Metabolism of cofactors and vitamins

[Heme biosynthesis, bacteria, glutamyl-tRNA => coproporphyrin III => heme (module M00926, complete in this genome)]
1) L-Glutamyl-tRNA(Glu) => (S)-4-Amino-5-oxopentanoate. L-Glutamyl-tRNA(Glu) + NADPH + H+ <=> (S)-4-Amino-5-oxopentanoate + tRNA(Glu) + NADP+ (R04109, EC 1.2.1.70). Catalysed by glutamyl-tRNA reductase: RC58_20465.
2) (S)-4-Amino-5-oxopentanoate => 5-Aminolevulinate. 5-Aminolevulinate <=> (S)-4-Amino-5-oxopentanoate (R02272, EC 5.4.3.8). Catalysed by glutamate-1-semialdehyde 2,1-aminomutase: RC58_20555.
3) 5-Aminolevulinate => Porphobilinogen. 2 5-Aminolevulinate <=> Porphobilinogen + 2 H2O (R00036, EC 4.2.1.24). Catalysed by porphobilinogen synthase: RC58_20480.
4) Porphobilinogen => Hydroxymethylbilane. 4 Porphobilinogen + H2O <=> Hydroxymethylbilane + 4 Ammonia (R00084, EC 2.5.1.61). Catalysed by hydroxymethylbilane synthase: RC58_20470.
5) Hydroxymethylbilane => Uroporphyrinogen III. Hydroxymethylbilane <=> Uroporphyrinogen III + H2O (R03165, EC 4.2.1.75). Catalysed by uroporphyrinogen-III synthase: RC58_00300; uroporphyrinogen III methyltransferase / synthase: RC58_20475.
6) Uroporphyrinogen III => Coproporphyrinogen III. Uroporphyrinogen III <=> Coproporphyrinogen III + 4 CO2 (R03197, EC 4.1.1.37). Catalysed by uroporphyrinogen decarboxylase: RC58_04985.
7) Coproporphyrinogen III => Coproporphyrin III. Coproporphyrinogen III + 3 Oxygen <=> Coproporphyrin III + 3 Hydrogen peroxide (R04178, EC 1.3.3.15). Catalysed by protoporphyrinogen/coproporphyrinogen III oxidase: RC58_04990.
8) Coproporphyrin III => Fe-coproporphyrin III. Fe-coproporphyrin III + 2 H+ <=> Coproporphyrin III + Fe2+ (R11329, EC 4.99.1.9). Catalysed by protoporphyrin/coproporphyrin ferrochelatase: RC58_13105.
9) Fe-coproporphyrin III => Heme. Fe-coproporphyrin III + 2 Hydrogen peroxide <=> Heme + 2 CO2 + 4 H2O (R11522, EC 1.3.98.5). Catalysed by hydrogen peroxide-dependent heme synthase: RC58_04995.

[Siroheme biosynthesis, glutamyl-tRNA => siroheme (module M00846, complete in this genome)]
1) L-Glutamyl-tRNA(Glu) => (S)-4-Amino-5-oxopentanoate. Reaction R04109 (RC58_20465), as in step 1 of module M00926.
2) (S)-4-Amino-5-oxopentanoate => 5-Aminolevulinate. Reaction R02272 (RC58_20555), as in step 2 of module M00926.
3) 5-Aminolevulinate => Porphobilinogen. Reaction R00036 (RC58_20480), as in step 3 of module M00926.
4) Porphobilinogen => Hydroxymethylbilane. Reaction R00084 (RC58_20470), as in step 4 of module M00926.
5) Hydroxymethylbilane => Uroporphyrinogen III. Reaction R03165 (RC58_00300, RC58_20475), as in step 5 of module M00926.
6) Uroporphyrinogen III => Precorrin 2. 2 S-Adenosyl-L-methionine + Uroporphyrinogen III <=> 2 S-Adenosyl-L-homocysteine + Precorrin 2 (R03194, EC 2.1.1.107). Catalysed by uroporphyrin-III C-methyltransferase / precorrin-2 dehydrogenase / sirohydrochlorin ferrochelatase: RC58_04370; uroporphyrinogen III methyltransferase / synthase: RC58_20475.
7) Precorrin 2 => Sirohydrochlorin. Precorrin 2 + NAD+ <=> Sirohydrochlorin + NADH + H+ (R03947, EC 1.3.1.76). Catalysed by uroporphyrin-III C-methyltransferase / precorrin-2 dehydrogenase / sirohydrochlorin ferrochelatase: RC58_04370.
8) Sirohydrochlorin => Siroheme. Siroheme + 2 H+ <=> Fe2+ + Sirohydrochlorin (R02864, EC 4.99.1.4). Catalysed by uroporphyrin-III C-methyltransferase / precorrin-2 dehydrogenase / sirohydrochlorin ferrochelatase: RC58_04370.

[Heme biosynthesis, plants and bacteria, glutamate => heme (module M00121, partly present)]
1) L-Glutamate => L-Glutamyl-tRNA(Glu). tRNA(Glu) + L-Glutamate + ATP <=> L-Glutamyl-tRNA(Glu) + Diphosphate + AMP (R05578, EC 6.1.1.17). Catalysed by glutamyl-tRNA synthetase: RC58_03770.
2) L-Glutamyl-tRNA(Glu) => (S)-4-Amino-5-oxopentanoate. Reaction R04109 (RC58_20465), as in step 1 of module M00926.
3) (S)-4-Amino-5-oxopentanoate => 5-Aminolevulinate. Reaction R02272 (RC58_20555), as in step 2 of module M00926.
4) 5-Aminolevulinate => Porphobilinogen. Reaction R00036 (RC58_20480), as in step 3 of module M00926.
5) Porphobilinogen => Hydroxymethylbilane. Reaction R00084 (RC58_20470), as in step 4 of module M00926.
6) Hydroxymethylbilane => Uroporphyrinogen III. Reaction R03165 (RC58_00300, RC58_20475), as in step 5 of module M00926.
7) Uroporphyrinogen III => Coproporphyrinogen III. Reaction R03197 (RC58_04985), as in step 6 of module M00926.
8) Coproporphyrinogen III => Protoporphyrinogen IX. Reaction R03220 or R06895. No gene is listed for this step.
9) Protoporphyrinogen IX => Protoporphyrin. Protoporphyrinogen IX + 3 Oxygen <=> Protoporphyrin + 3 Hydrogen peroxide (R03222, EC 1.3.3.4). Catalysed by protoporphyrinogen/coproporphyrinogen III oxidase: RC58_04990.
10) Protoporphyrin => Heme. Protoporphyrin + Fe2+ <=> Heme + 2 H+ (R00310, EC 4.98.1.1). Catalysed by protoporphyrin/coproporphyrin ferrochelatase: RC58_13105.

[Cobalamin biosynthesis, cobyrinate a,c-diamide => cobalamin (module M00122, partly present)]
1) Cob(II)yrinate a,c diamide => Adenosyl cobyrinate a,c diamide. 2 ATP + 2 Cob(II)yrinate a,c diamide + [Reduced NADPH---hemoprotein reductase] <=> 2 Triphosphate + 2 Adenosyl cobyrinate a,c diamide + [Oxidized NADPH---hemoprotein reductase] (R12184, EC 2.5.1.17). Catalysed by cob(I)alamin adenosyltransferase: RC58_06800; cob(I)alamin adenosyltransferase: RC58_04360.
2) Adenosyl cobyrinate a,c diamide => Adenosyl cobyrinate hexaamide. Adenosyl cobyrinate a,c diamide + 4 L-Glutamine + 4 ATP + 4 H2O <=> Adenosyl cobyrinate hexaamide + 4 L-Glutamate + 4 Orthophosphate + 4 ADP (R05225, EC 6.3.5.10). Catalysed by adenosylcobyric acid synthase: RC58_04285.
3) Adenosyl cobyrinate hexaamide => Adenosyl cobinamide. ATP + Adenosyl cobyrinate hexaamide + (R)-1-Aminopropan-2-ol <=> ADP + Orthophosphate + Adenosyl cobinamide (R07302, EC 6.3.1.10). Catalysed by adenosylcobinamide-phosphate synthase: RC58_09190.
4) Adenosyl cobinamide => Adenosyl cobinamide phosphate. Adenosyl cobinamide + ATP <=> Adenosyl cobinamide phosphate + ADP (R05221, EC 2.7.1.156). Catalysed by adenosylcobinamide kinase / adenosylcobinamide-phosphate guanylyltransferase: RC58_09395. Alternatively: Adenosyl cobinamide + GTP <=> Adenosyl cobinamide phosphate + GDP (R06558, EC 2.7.1.156). Catalysed by adenosylcobinamide kinase / adenosylcobinamide-phosphate guanylyltransferase: RC58_09395.
- Alternative to steps 3-4: Adenosyl cobyrinate hexaamide => Adenosyl cobinamide phosphate. Adenosyl cobyrinate hexaamide + D-1-Aminopropan-2-ol O-phosphate + ATP <=> Adenosyl cobinamide phosphate + ADP + Orthophosphate (R06529, EC 6.3.1.10). Catalysed by adenosylcobinamide-phosphate synthase: RC58_09190.
5) Adenosyl cobinamide phosphate => Adenosine-GDP-cobinamide. Adenosyl cobinamide phosphate + GTP <=> Adenosine-GDP-cobinamide + Diphosphate (R05222, EC 2.7.7.62). Catalysed by adenosylcobinamide kinase / adenosylcobinamide-phosphate guanylyltransferase: RC58_09395.
6) New starting compound: Dimethylbenzimidazole => N1-(5-Phospho-alpha-D-ribosyl)-5,6-dimethylbenzimidazole. Nicotinate D-ribonucleotide + Dimethylbenzimidazole <=> Nicotinate + N1-(5-Phospho-alpha-D-ribosyl)-5,6-dimethylbenzimidazole + H+ (R04148, EC 2.4.2.21). Catalysed by nicotinate-nucleotide--dimethylbenzimidazole phosphoribosyltransferase: RC58_09390.
7) N1-(5-Phospho-alpha-D-ribosyl)-5,6-dimethylbenzimidazole => alpha-Ribazole. N1-(5-Phospho-alpha-D-ribosyl)-5,6-dimethylbenzimidazole + H2O <=> alpha-Ribazole + Orthophosphate (R04594, EC 3.1.3.73). Catalysed by ribonuclease H / adenosylcobalamin/alpha-ribazole phosphatase: RC58_09225.
8) Adenosine-GDP-cobinamide + alpha-Ribazole => Cobamide coenzyme. Reaction R05223. No gene is listed for this step.

[Cobalamin biosynthesis, aerobic, uroporphyrinogen III => precorrin 2 => cobyrinate a,c-diamide (module M00925, partly present)]
1) Uroporphyrinogen III => Precorrin 2. Reaction R03194 (RC58_04370, RC58_20475), as in step 6 of module M00846.
2) Precorrin 2 => Precorrin 3A. Reaction R03948. No gene is listed for this step.
3) Precorrin 3A => Precorrin 3B. Precorrin 3A + Oxygen + NADH + H+ <=> Precorrin 3B + NAD+ + H2O (R05217, EC 1.14.13.83). Catalysed by precorrin-3B synthase: RC58_10055.
4) Precorrin 3B => Precorrin 4. Reaction R05180. No gene is listed for this step.
5) Precorrin 4 => Precorrin 5. S-Adenosyl-L-methionine + Precorrin 4 <=> S-Adenosyl-L-homocysteine + Precorrin 5 (R05181, EC 2.1.1.133). Catalysed by precorrin-4/cobalt-precorrin-4 C11-methyltransferase: RC58_10025.
6) Precorrin 5 => Precorrin 6X. Precorrin 6X + Acetate + S-Adenosyl-L-homocysteine <=> Precorrin 5 + S-Adenosyl-L-methionine + H2O (R05219, EC 2.1.1.152). Catalysed by precorrin-6A synthase: RC58_14755.
7) Precorrin 6X => Precorrin 6Y. Precorrin 6Y + NADP+ <=> Precorrin 6X + NADPH + H+ (R05150, EC 1.3.1.54). Catalysed by precorrin-6A/cobalt-precorrin-6A reductase: RC58_10030.
8) Precorrin 6Y => Precorrin 8X. 2 S-Adenosyl-L-methionine + Precorrin 6Y <=> 2 S-Adenosyl-L-homocysteine + Precorrin 8X + CO2 (R05149, EC 2.1.1.132). Catalysed by precorrin-6B C5,15-methyltransferase / cobalt-precorrin-6B C5,C15-methyltransferase: RC58_10020.
9) Precorrin 8X <=> Hydrogenobyrinate (R05177, EC 5.4.99.61). Catalysed by precorrin-8X/cobalt-precorrin-8 methylmutase: RC58_10050.
10) Hydrogenobyrinate => Hydrogenobyrinate a,c diamide. Hydrogenobyrinate + 2 L-Glutamine + 2 ATP + 2 H2O <=> Hydrogenobyrinate a,c diamide + 2 Orthophosphate + 2 L-Glutamate + 2 ADP (R05224, EC 6.3.5.9). Catalysed by cobyrinic acid a,c-diamide synthase: RC58_04365.
11) Hydrogenobyrinate a,c diamide => Cob(II)yrinate a,c diamide. Hydrogenobyrinate a,c diamide + Cobalt ion + ATP + H2O <=> Cob(II)yrinate a,c diamide + Orthophosphate + ADP + H+ (R05227, EC 6.6.1.2). Catalysed by cobaltochelatase CobN: cobN (RC58_10080).

[Further reactions]
- Cobalt-precorrin 4 => Cobalt-precorrin 5A. Cobalt-precorrin 4 + S-Adenosyl-L-methionine <=> Cobalt-precorrin 5A + S-Adenosyl-L-homocysteine (R05810, EC 2.1.1.271). Catalysed by precorrin-4/cobalt-precorrin-4 C11-methyltransferase: RC58_10025.
- Cobalt-precorrin 6 => Cobalt-dihydro-precorrin 6. Cobalt-precorrin 6 + NADH + H+ <=> Cobalt-dihydro-precorrin 6 + NAD+ (R05812, EC 1.3.1.106). Catalysed by precorrin-6A/cobalt-precorrin-6A reductase: RC58_10030.
- Cobalt-dihydro-precorrin 6 => Cobalt-precorrin 7. Cobalt-dihydro-precorrin 6 + S-Adenosyl-L-methionine <=> Cobalt-precorrin 7 + S-Adenosyl-L-homocysteine + CO2 (R07774, EC 2.1.1.196). Catalysed by precorrin-6B C5,15-methyltransferase / cobalt-precorrin-6B C5,C15-methyltransferase: RC58_10020.
- Cobalt-precorrin 7 => Cobalt-precorrin 8. Cobalt-precorrin 7 + S-Adenosyl-L-methionine <=> Cobalt-precorrin 8 + S-Adenosyl-L-homocysteine (R07775, EC 2.1.1.289). Catalysed by precorrin-6B C5,15-methyltransferase / cobalt-precorrin-6B C5,C15-methyltransferase: RC58_10020.
- Cobalt-precorrin 8 <=> Cobyrinate (R05814, EC 5.4.99.60). Catalysed by precorrin-8X/cobalt-precorrin-8 methylmutase: RC58_10050.
- Cobyrinate => Cob(II)yrinate a,c diamide. Cobyrinate + 2 L-Glutamine + 2 ATP + 2 H2O <=> Cob(II)yrinate a,c diamide + 2 L-Glutamate + 2 ADP + 2 Orthophosphate (R05815, EC 6.3.5.11). Catalysed by cobyrinic acid a,c-diamide synthase: RC58_04365.
- Cob(I)yrinate a,c diamide => Adenosyl cobyrinate a,c diamide. Cob(I)yrinate a,c diamide + ATP <=> Adenosyl cobyrinate a,c diamide + Triphosphate (R05220, EC 2.5.1.17). Catalysed by cob(I)alamin adenosyltransferase: RC58_06800; cob(I)alamin adenosyltransferase: RC58_04360.
- Uroporphyrinogen I => Coproporphyrinogen I. Uroporphyrinogen I <=> Coproporphyrinogen I + 4 CO2 (R04972, EC 4.1.1.37). Catalysed by uroporphyrinogen decarboxylase: RC58_04985.
- Protoporphyrin => Magnesium protoporphyrin. ATP + Protoporphyrin + Magnesium cation + H2O <=> ADP + Orthophosphate + Magnesium protoporphyrin + 2 H+ (R03877, EC 6.6.1.1). Catalysed by magnesium chelatase subunit D: RC58_04355; magnesium chelatase subunit I: RC58_14670.
- Fe2+ => Fe3+. Oxygen + 4 Fe2+ + 4 H+ <=> 4 Fe3+ + 2 H2O (R00078, EC 1.16.3.1). Catalysed by bacterioferritin: RC58_11160; multicopper oxidase: RC58_15675.
- Biliverdin => Bilirubin. Bilirubin + Oxidised coenzyme F420-(gamma-Glu)n <=> Biliverdin + Reduced coenzyme F420-(gamma-Glu)n (R12481, EC 1.3.98.-). Catalysed by F420H(2)-dependent biliverdin reductase: RC58_10010.
- Heme => Heme O. Heme + H2O + trans,trans-Farnesyl diphosphate <=> Heme O + Diphosphate (R07411, EC 2.5.1.141). Catalysed by heme o synthase: RC58_13270.
- Cob(I)alamin => Cobamide coenzyme. ATP + Cob(I)alamin <=> Triphosphate + Cobamide coenzyme (R01492, EC 2.5.1.17). Catalysed by cob(I)alamin adenosyltransferase: RC58_06800; cob(I)alamin adenosyltransferase: RC58_04360.
- Cobinamide => Adenosyl cobinamide. ATP + Cobinamide <=> Triphosphate + Adenosyl cobinamide (R07268, EC 2.5.1.17). Catalysed by cob(I)alamin adenosyltransferase: RC58_06800; cob(I)alamin adenosyltransferase: RC58_04360.

[Modules complete in this genome]
- Siroheme biosynthesis, glutamyl-tRNA => siroheme (M00846)
- Heme biosynthesis, bacteria, glutamyl-tRNA => coproporphyrin III => heme (M00926)
